Model Exported from COBRA Toolbox (emilpaulitz/PCM): MetaCyc:photorespiration I
Organism: an organism or community that the file does not name
4 reactions and 7 genes.

reaction | equation | compartment | EC | gene rule | PMID
RuBisCO | O2, oxygen + Ribulose 1,5-bisphosphate + 3 rubisco carboxylation/oxygenation constraint -> 2 H+, proton + 3-Phosphoglycerate + 2-Phosphoglycolate | chloroplast | 4.1.1.39 | (AtCg00490 and ATAre_2_1G59330) or (AtCg00490 and ATAre_2_5G37690) or (AtCg00490 and ATAre_2_5G37700) or (AtCg00490 and ATAre_2_5G37710) | -
2-phosphoglycolate phosphohydrolase | H2O, water + 2-Phosphoglycolate -> Orthophosphate + Glycolate | chloroplast | 3.1.3.18 | ATAre_2_5G36370 | -
D-glycerate:NAD+ 2-oxidoreductase | NADH + Hydroxypyruvate -> NAD+ + Glycerate | chloroplast | 1.1.1.26, 1.1.1.29, 1.1.1.81 | - | -
GCEA kinase | Adenosine 5-triphosphate + Glycerate -> Adenosine 5-diphosphate + H+, proton + 3-Phosphoglycerate | chloroplast | 2.7.1.31 | ATAre_2_1G72030 | -

Genes: ATAre_2_5G36370, ATAre_2_1G72030, AtCg00490, ATAre_2_1G59330, ATAre_2_5G37690, ATAre_2_5G37700, ATAre_2_5G37710